One subsystem of ecModel (SysBioChalmers/EnzymeConstrained_humanModels), a genome-scale metabolic model of Homo sapiens: 47 reactions and 5 genes.

- acetyl-[ACP] + malonyl-[ACP] => pmet_HMR_2152 in the cytosol. (arm), encoded by OXSM or FASN.
- pmet_HMR_2152 [cytosol] + 5.0413e-07 prot_Q9NWU1 [extracellular] => [ACP] [cytosol] + acetoacetyl-[ACP] [cytosol] + CO2 [cytosol]. (No1), encoded by OXSM.
- acetoacetyl-[ACP] [cytosol] + H+ [cytosol] + NADPH [cytosol] + 8.0585e-07 prot_P49327 [extracellular] => (R)-3-hydroxybutanoyl-[ACP] [cytosol] + NADP+ [cytosol]. (No1), encoded by FASN.
- (R)-3-hydroxybutanoyl-[ACP] [cytosol] + 6.6138e-11 prot_P49327 [extracellular] => but-2-enoyl-[ACP] [cytosol] + H2O [cytosol]. (No1), encoded by FASN.
- but-2-enoyl-[ACP] + H+ + NADPH => pmet_HMR_2155 in the cytosol. (arm), encoded by PECR or MECR or FASN.
- 8.7627e-05 prot_Q9BY49 [extracellular] + pmet_HMR_2155 [cytosol] => butyryl-[ACP] [cytosol] + NADP+ [cytosol]. (No1), encoded by PECR.
- butyryl-[ACP] + malonyl-[ACP] => pmet_HMR_2156 in the cytosol. (arm), encoded by OXSM or FASN.
- 5.0413e-07 prot_Q9NWU1 [extracellular] + pmet_HMR_2156 [cytosol] => [ACP] [cytosol] + 3-oxohexanoyl-[ACP] [cytosol] + CO2 [cytosol]. (No1), encoded by OXSM.
- 3-oxohexanoyl-[ACP] [cytosol] + H+ [cytosol] + NADPH [cytosol] + 8.0585e-07 prot_P49327 [extracellular] => D-3-hydroxyhexanoyl-[ACP] [cytosol] + NADP+ [cytosol]. (No1), encoded by FASN.
- D-3-hydroxyhexanoyl-[ACP] [cytosol] + 6.6138e-11 prot_P49327 [extracellular] => (2E)-hexenoyl-[ACP] [cytosol] + H2O [cytosol]. (No1), encoded by FASN.
- (2E)-hexenoyl-[ACP] [cytosol] + H+ [cytosol] + NADPH [cytosol] + 8.0585e-07 prot_P49327 [extracellular] => hexanoyl-[ACP] [cytosol] + NADP+ [cytosol]. (No1), encoded by FASN.
- hexanoyl-[ACP] + malonyl-[ACP] => pmet_HMR_2160 in the cytosol. (arm), encoded by OXSM or FASN.
- 5.0413e-07 prot_Q9NWU1 [extracellular] + pmet_HMR_2160 [cytosol] => [ACP] [cytosol] + 3-oxooctanoyl-[ACP] [cytosol] + CO2 [cytosol]. (No1), encoded by OXSM.
- 3-oxooctanoyl-[ACP] [cytosol] + H+ [cytosol] + NADPH [cytosol] + 8.0585e-07 prot_P49327 [extracellular] => (R)-3-hydroxyoctanoyl-[ACP] [cytosol] + NADP+ [cytosol]. (No1), encoded by FASN.
- (R)-3-hydroxyoctanoyl-[ACP] [cytosol] + 6.6138e-11 prot_P49327 [extracellular] => (2E)-octenoyl-[ACP] [cytosol] + H2O [cytosol]. (No1), encoded by FASN.
- (2E)-octenoyl-[ACP] [cytosol] + H+ [cytosol] + NADPH [cytosol] + 8.0585e-07 prot_P49327 [extracellular] => NADP+ [cytosol] + octanoyl-[ACP] [cytosol]. (No1), encoded by FASN.
- malonyl-[ACP] + octanoyl-[ACP] => pmet_HMR_2164 in the cytosol. (arm), encoded by OXSM or FASN.
- 5.0413e-07 prot_Q9NWU1 [extracellular] + pmet_HMR_2164 [cytosol] => [ACP] [cytosol] + 3-oxodecanoyl-[ACP] [cytosol] + CO2 [cytosol]. (No1), encoded by OXSM.
- 3-oxodecanoyl-[ACP] [cytosol] + H+ [cytosol] + NADPH [cytosol] + 8.0585e-07 prot_P49327 [extracellular] => (R)-3-hydroxydecanoyl-[ACP] [cytosol] + NADP+ [cytosol]. (No1), encoded by FASN.
- (R)-3-hydroxydecanoyl-[ACP] [cytosol] + 6.6138e-11 prot_P49327 [extracellular] => (2E)-decenoyl-[ACP] [cytosol] + H2O [cytosol]. (No1), encoded by FASN.
- (2E)-decenoyl-[ACP] [cytosol] + H+ [cytosol] + NADPH [cytosol] + 8.0585e-07 prot_P49327 [extracellular] => decanoyl-[ACP] [cytosol] + NADP+ [cytosol]. (No1), encoded by FASN.
- decanoyl-[ACP] + malonyl-[ACP] => pmet_HMR_2168 in the cytosol. (arm), encoded by OXSM or FASN.
- 5.0413e-07 prot_Q9NWU1 [extracellular] + pmet_HMR_2168 [cytosol] => [ACP] [cytosol] + 3-oxododecanoyl-[ACP] [cytosol] + CO2 [cytosol]. (No1), encoded by OXSM.
- 3-oxododecanoyl-[ACP] [cytosol] + H+ [cytosol] + NADPH [cytosol] + 8.0585e-07 prot_P49327 [extracellular] => D-3-hydroxydodecanoyl-[ACP] [cytosol] + NADP+ [cytosol]. (No1), encoded by FASN.
- D-3-hydroxydodecanoyl-[ACP] [cytosol] + 6.6138e-11 prot_P49327 [extracellular] => (2E)-dodecenoyl-[ACP] [cytosol] + H2O [cytosol]. (No1), encoded by FASN.
- (2E)-dodecenoyl-[ACP] [cytosol] + H+ [cytosol] + NADPH [cytosol] + 8.0585e-07 prot_P49327 [extracellular] => dodecanoyl-[ACP] [cytosol] + NADP+ [cytosol]. (No1), encoded by FASN.
- dodecanoyl-[ACP] + malonyl-[ACP] => pmet_HMR_2173 in the cytosol. (arm), encoded by OXSM or FASN.
- 5.0413e-07 prot_Q9NWU1 [extracellular] + pmet_HMR_2173 [cytosol] => [ACP] [cytosol] + 3-oxotetradecanoyl-[ACP] [cytosol] + CO2 [cytosol]. (No1), encoded by OXSM.
- 3-oxotetradecanoyl-[ACP] [cytosol] + H+ [cytosol] + NADPH [cytosol] + 8.0585e-07 prot_P49327 [extracellular] => HMA [cytosol] + NADP+ [cytosol]. (No1), encoded by FASN.
- HMA [cytosol] + 6.6138e-11 prot_P49327 [extracellular] => (2E)-tetradecenoyl-[ACP] [cytosol] + H2O [cytosol]. (No1), encoded by FASN.
- (2E)-tetradecenoyl-[ACP] [cytosol] + H+ [cytosol] + NADPH [cytosol] + 8.0585e-07 prot_P49327 [extracellular] => NADP+ [cytosol] + tetradecanoyl-[ACP] [cytosol]. (No1), encoded by FASN.
- malonyl-[ACP] + tetradecanoyl-[ACP] => pmet_HMR_2178 in the cytosol. (arm), encoded by OXSM or FASN.
- 5.0413e-07 prot_Q9NWU1 [extracellular] + pmet_HMR_2178 [cytosol] => [ACP] [cytosol] + 3-oxohexadecanoyl-[ACP] [cytosol] + CO2 [cytosol]. (No1), encoded by OXSM.
- 3-oxohexadecanoyl-[ACP] [cytosol] + H+ [cytosol] + NADPH [cytosol] + 8.0585e-07 prot_P49327 [extracellular] => (R)-3-hydroxypalmitoyl-[ACP] [cytosol] + NADP+ [cytosol]. (No1), encoded by FASN.
- (R)-3-hydroxypalmitoyl-[ACP] [cytosol] + 6.6138e-11 prot_P49327 [extracellular] => (2E)-hexadecenoyl-[ACP] [cytosol] + H2O [cytosol]. (No1), encoded by FASN.
- (2E)-hexadecenoyl-[ACP] [cytosol] + H+ [cytosol] + NADPH [cytosol] + 8.0585e-07 prot_P49327 [extracellular] => hexadecanoyl-[ACP] [cytosol] + NADP+ [cytosol]. (No1), encoded by FASN.
- 6.6138e-11 prot_P49327 [extracellular] + pmet_HMR_2178 [cytosol] => [ACP] [cytosol] + 3-oxohexadecanoyl-[ACP] [cytosol] + CO2 [cytosol]. (No2), encoded by FASN.
- 6.6138e-11 prot_P49327 [extracellular] + pmet_HMR_2173 [cytosol] => [ACP] [cytosol] + 3-oxotetradecanoyl-[ACP] [cytosol] + CO2 [cytosol]. (No2), encoded by FASN.
- 6.6138e-11 prot_P49327 [extracellular] + pmet_HMR_2168 [cytosol] => [ACP] [cytosol] + 3-oxododecanoyl-[ACP] [cytosol] + CO2 [cytosol]. (No2), encoded by FASN.
- 6.6138e-11 prot_P49327 [extracellular] + pmet_HMR_2164 [cytosol] => [ACP] [cytosol] + 3-oxodecanoyl-[ACP] [cytosol] + CO2 [cytosol]. (No2), encoded by FASN.
- 6.6138e-11 prot_P49327 [extracellular] + pmet_HMR_2160 [cytosol] => [ACP] [cytosol] + 3-oxooctanoyl-[ACP] [cytosol] + CO2 [cytosol]. (No2), encoded by FASN.
- 6.6138e-11 prot_P49327 [extracellular] + pmet_HMR_2156 [cytosol] => [ACP] [cytosol] + 3-oxohexanoyl-[ACP] [cytosol] + CO2 [cytosol]. (No2), encoded by FASN.
- 0.0016244 prot_Q9BV79 [extracellular] + pmet_HMR_2155 [cytosol] => butyryl-[ACP] [cytosol] + NADP+ [cytosol]. (No2), encoded by MECR.
- 8.0585e-07 prot_P49327 [extracellular] + pmet_HMR_2155 [cytosol] => butyryl-[ACP] [cytosol] + NADP+ [cytosol]. (No3), encoded by FASN.
- pmet_HMR_2152 [cytosol] + 6.6138e-11 prot_P49327 [extracellular] => [ACP] [cytosol] + acetoacetyl-[ACP] [cytosol] + CO2 [cytosol]. (No2), encoded by FASN.
- acetyl-CoA [cytosol] + ATP [cytosol] + HCO3- [cytosol] + 2.354e-05 prot_O00763 [extracellular] => ADP [cytosol] + H+ [cytosol] + malonyl-CoA [cytosol] + Pi [cytosol]. (No1), encoded by ACACB.
- acetyl-CoA [mitochondria] + ATP [mitochondria] + HCO3- [mitochondria] + 2.354e-05 prot_O00763 [extracellular] => ADP [mitochondria] + H+ [mitochondria] + malonyl-CoA [mitochondria] + Pi [mitochondria]. (No1), encoded by ACACB.

Genes: OXSM, FASN, PECR, MECR, ACACB

Subsystem: Fatty acid biosynthesis (even-chain)